A KEGG organism pathway
Organism: Escherichia coli O55:H7 RM12579 (EPEC) (Prokaryotes > Bacteria > Enterobacteria > Escherichia)
The steps and any description are KEGG's general ones. This genome's genes are matched to them by orthology.
Only part of this genome's gene assignments is listed here.

## Reactions
Palmitoyl-CoA => Hexadecanoic acid. Palmitoyl-CoA + H2O <=> CoA + Hexadecanoic acid (R01274, EC 3.1.2.2, 3.1.2.20, 3.1.2.-). Catalysed by acyl-CoA thioesterase I: ECO55CA74_03000; acyl-CoA thioesterase II: ECO55CA74_02755; acyl-CoA thioesterase: ECO55CA74_07425.

This pathway is Biosynthesis of unsaturated fatty acids - Escherichia coli O55:H7 RM12579 (EPEC).
KEGG pathway elr01040
Class: Metabolism > Lipid metabolism
